m9-EX_glc_e:7.44Context_Model (extrevaro/e-merlin): Aromatic Compounds Degradation, Gallic acid Metabolism
Organism: Pseudomonas putida KT2440
4 reactions and 4 genes.
The model file names no subsystems; reactions are grouped by the subsystem or pathway that their identifiers have in BiGG, VMH, KEGG or MetaCyc, so a group may be only a fragment of its pathway.

1. Gallic acid dioxygenase (GADOX)
   Gallic acid + O2 → 2 H+ + 4-oxalomesaconate (keto form)  (cytosol)
   Genes: PP_2518

2. 4 oxalmesaconate isomerase (OMAIS), EC 5.3.3.10
   4-oxalomesaconate (keto form) ⇌ 4-Carboxy-2-hydroxyhexa-2,4-dienedioate  (cytosol)
   Genes: PP_2513

3. 4 oxalmesaconate hydratase (OMAHY), EC 4.2.1.80
   H2O + 4-Carboxy-2-hydroxyhexa-2,4-dienedioate → 4-oxalcitromalate  (cytosol)
   Genes: PP_2515

4. 4 oxalcitromalate aldolase (OCAALD), EC 4.1.3.17
   4-oxalcitromalate → Oxaloacetate + Pyruvate  (cytosol)
   Genes: PP_2514

Genes: PP_2518, PP_2514, PP_2515, PP_2513